Universal-model-MNXref-all (YunliEricHsieh/IMIC): Reactions with no subsystem (part 37 of 226)
Organism: an organism or community that the file does not name
64337 reactions.

9711. MNXR147473_c
   UDP + N-acetyl-D-glucosaminyllipopolysaccharides <-> UDP-N-acetyl-alpha-D-glucosamine + Lipopolysaccharide  (cytosol)

9712. MNXR147474_c
   UDP + N-acetyl-D-glucosaminyllipopolysaccharides <-> UDP-N-acetyl-alpha-D-glucosamine + Lipopolysaccharide  (cytosol)

9713. MNXR147475_c
   UDP + N-acetyl-D-glucosaminyllipopolysaccharides <-> UDP-N-acetyl-alpha-D-glucosamine + LPS  (cytosol)

9714. MNXR147741_c
   UDP + 6-(N-acetyl-alpha-D-glucosaminyl)-1-phosphatidyl-1D-myo-inositol <-> UDP-N-acetyl-alpha-D-glucosamine + 1-Phosphatidyl-D-myo-inositol  (cytosol)

9715. MNXR147742_c
   UDP + 6-(N-acetyl-alpha-D-glucosaminyl)-1-phosphatidyl-1D-myo-inositol <-> UDP-N-acetyl-alpha-D-glucosamine + 1-Phosphatidyl-myo-inositol  (cytosol)

9716. MNXR147769_c
   UDP + N-Acetyl-D-glucosaminyl-poly(ribitol phosphate) <-> UDP-N-acetyl-alpha-D-glucosamine + Poly(ribitol phosphate)  (cytosol)

9717. MNXR147771_c
   UDP + N-Acetyl-D-glucosaminyl-poly(ribitol phosphate) <-> UDP-N-acetyl-alpha-D-glucosamine + (Ribitol phosphate)n  (cytosol)

9718. MNXR147823_c
   UDP + an N-acetyl-beta-D-glucosaminyl-(1->3)-beta-D-galactosyl-(1->4)-N-acetyl-beta-D-glucosaminyl derivative <-> UDP-N-acetyl-alpha-D-glucosamine + beta-D-Galactosyl-(1->4)-N-acetyl-beta-D-glucosaminyl-R  (cytosol)

9719. MNXR147824_c
   UDP + N-Acetyl-beta-D-glucosaminyl-1,3-beta-D-galactosyl-1,4-N-acetyl-D- glucosaminyl-R <-> UDP-N-acetyl-alpha-D-glucosamine + beta-D-Galactosyl-1,4-N-acetyl-D-glucosaminyl-R  (cytosol)

9720. MNXR147825_c
   UDP + an N-acetyl-beta-D-glucosaminyl-(1->6)-beta-D-galactosyl-(1->4)-N-acetyl-beta-D-glucosaminyl derivative <-> UDP-N-acetyl-alpha-D-glucosamine + beta-D-Galactosyl-(1->4)-N-acetyl-beta-D-glucosaminyl-R  (cytosol)

9721. MNXR147826_c
   UDP + N-Acetyl-beta-D-glucosaminyl-1,6-beta-D-galactosyl-1,4-N-acetyl-D- glucosaminyl-R <-> UDP-N-acetyl-alpha-D-glucosamine + beta-D-Galactosyl-1,4-N-acetyl-D-glucosaminyl-R  (cytosol)

9722. MNXR148739_c
   UDP + 17alpha-(N-Acetyl-D-glucosaminyl)-estradiol 3-D-glucuronoside <-> UDP-N-acetyl-alpha-D-glucosamine + 17alpha-estradiol 3-O-(beta-D-glucuronate)  (cytosol)

9723. MNXR148740_c
   H(+) + UDP + 17-alpha-(N-acetyl-alpha-D-glucosaminyl)estradiol 3-D-glucuronoside <-> UDP-N-acetyl-alpha-D-glucosamine + estradiol-17-alpha-3-D-glucuronoside  (cytosol)

9724. MNXR148767_c
   UDP + Ceramidetrihexoside <-> UDP-N-acetyl-alpha-D-glucosamine + LacCer  (cytosol)

9725. MNXR148807_c
   UDP + a beta-D-galactosyl-(1->3)-[N-acetyl-beta-D-glucosaminyl-(1->6)]-N-acetyl-alpha-D-galactosaminyl derivative <-> UDP-N-acetyl-alpha-D-glucosamine + a beta-D-galactosyl-(1->3)-N-acetyl-alpha-D-galactosaminyl derivative  (cytosol)

9726. MNXR148808_c
   UDP + beta-D-Galactosyl-1,3-(N-acetyl-beta-D-glucosaminyl-1,6)-N-acetyl-D- galactosaminyl-R <-> UDP-N-acetyl-alpha-D-glucosamine + beta-D-Galactosyl-1,3-N-acetyl-D-galactosaminyl-R  (cytosol)

9727. MNXR148843_c
   H(+) + UDP + alpha-D-Man-(1->3)-[alpha-D-GlcNAc-(1->2)]-alpha-D-Man-(1->2)-alpha-D-Man-(1->2)-D-Man <-> UDP-N-acetyl-alpha-D-glucosamine + alpha-D-Man-(1->3)-alpha-D-Man-(1->2)-alpha-D-Man-(1->2)-D-Man  (cytosol)

9728. MNXR148860_c
   UDP + N-Acetyl-beta-D-glucosaminyl-1,3-beta-D-galactosyl-1,3-(N-acetyl-beta-D-glucosaminyl-1,6)-N-acetyl-D-galactosaminyl-R <-> UDP-N-acetyl-alpha-D-glucosamine + a beta-D-galactosyl-(1->3)-[N-acetyl-beta-D-glucosaminyl-(1->6)]-N-acetyl-alpha-D-galactosaminyl derivative  (cytosol)

9729. MNXR148861_c
   UDP + N-Acetyl-beta-D-glucosaminyl-1,3-beta-D-galactosyl-1,3-(N-acetyl-beta-D-glucosaminyl-1,6)-N-acetyl-D-galactosaminyl-R <-> UDP-N-acetyl-alpha-D-glucosamine + beta-D-Galactosyl-1,3-(N-acetyl-beta-D-glucosaminyl-1,6)-N-acetyl-D- galactosaminyl-R  (cytosol)

9730. MNXR148884_c
   UDP + N-acetyl-beta-D-glucosaminyl-1,2-alpha-D-mannosyl-1,6-(N-acetyl-beta-D-glucosaminyl-1,2-alpha-D-mannosyl-1,3)-beta-D-mannosyl group <-> UDP-N-acetyl-alpha-D-glucosamine + alpha-D-Mannosyl-1,6-(N-acetyl-beta-D-glucosaminyl-1,2-alpha-D-mannosyl-1,3)-beta-D-mannosyl-R  (cytosol)

9731. MNXR148885_c
   UDP + N-acetyl-beta-D-glucosaminyl-1,2-alpha-D-mannosyl-1,6-(N-acetyl-beta-D-glucosaminyl-1,2-alpha-D-mannosyl-1,3)-beta-D-mannosyl group <-> UDP-N-acetyl-alpha-D-glucosamine + alpha-D-Mannosyl-1,6-(N-acetyl-beta-D-glucosaminyl-1,2-alpha-D- mannosyl-1,3)-beta-D-mannosyl-R  (cytosol)

9732. MNXR148886_c
   UDP + N-Acetyl-D-glucosaminyl-1,6-beta-D-galactosyl-1,4-N-acetyl-beta-D-glucosaminyl-1,3-beta-D-galactosyl-1,4-beta-D-glucosylceramide <-> UDP-N-acetyl-alpha-D-glucosamine + a neolactoside nLc4Cer(d18:1(4E))  (cytosol)

9733. MNXR148888_c
   UDP + N-Acetyl-D-glucosaminyl-1,3-beta-D-galactosyl-1,4-N-acetyl-beta-D-glucosaminyl-1,3-beta-D-galactosyl-1,4-beta-D-glucosylceramide <-> UDP-N-acetyl-alpha-D-glucosamine + a neolactoside nLc4Cer(d18:1(4E))  (cytosol)

9734. MNXR148894_c
   UDP + N-Acetyl-beta-D-glucosaminyl-1,4-(N-acetyl-beta-D-glucosaminyl-1,2)-alpha-D-mannosyl-1,3-beta-D-mannosyl-R <-> UDP-N-acetyl-alpha-D-glucosamine + N-Acetyl-beta-D-glucosaminyl-1,2-alpha-D-mannosyl-1,3-(R1)-beta-D-mannosyl-R2  (cytosol)

9735. MNXR148895_c
   UDP + N-Acetyl-beta-D-glucosaminyl-1,4-(N-acetyl-beta-D-glucosaminyl-1,2)-alpha-D-mannosyl-1,3-beta-D-mannosyl-R <-> UDP-N-acetyl-alpha-D-glucosamine + 3-(2-[N-Acetyl-beta-D-glucosaminyl]-alpha-D-mannosyl)-beta-D- mannosyl-R  (cytosol)

9736. MNXR149418_c
   UDP + alpha-N-Acetyl-D-glucosaminyl-(1->4)-beta-D-glucuronosyl-(1->3)-beta-D-galactosyl-(1->3)-beta-D-galactosyl-(1->4)-beta-D-xylosylproteoglycan <-> UDP-N-acetyl-alpha-D-glucosamine + 3-beta-D-Glucuronosyl-3-beta-D-galactosyl-4-beta-D-galactosyl-O-beta-D-xylosylprotein  (cytosol)

9737. MNXR149419_c
   UDP + 3-O-(N-acetyl-alpha-D-glucosaminyl-(1->4)-beta-D-glucuronosyl-(1->3)-beta-D-galactosyl-(1->3)-beta-D-galactosyl-(1->4)-beta-D-xylosyl)-L-serine residue <-> UDP-N-acetyl-alpha-D-glucosamine + 3-O-(beta-D-glucuronosyl-(1->3)-beta-D-galactosyl-(1->3)-beta-D-galactosyl-(1->4)-beta-D-xylosyl)-L-serine residue  (cytosol)

9738. MNXR149841_c
   UDP + 4-(N-Acetyl-beta-D-glucosaminyl)-beta-D-mannosyl-R <-> UDP-N-acetyl-alpha-D-glucosamine + beta-D-Mannosyl-R  (cytosol)

9739. MNXR149842_c
   UDP + 4-(N-Acetyl-beta-D-glucosaminyl)-beta-D-mannosyl-R <-> UDP-N-acetyl-alpha-D-glucosamine + beta-D-Mannosyl-R  (cytosol)

9740. MNXR150594_c
   UDP + [Protein]-3-O-(N-acetyl-D-glucosaminyl)-L-serine <-> UDP-N-acetyl-alpha-D-glucosamine + [Protein]-L-serine  (cytosol)

9741. MNXR150595_c
   UDP + an N-acetyl-beta-D-glucosaminyl-L-serine-[glycoprotein] <-> UDP-N-acetyl-alpha-D-glucosamine + a [protein]-L-serine  (cytosol)

9742. MNXR150596_c
   UDP + [Protein]-3-O-(N-acetyl-D-glucosaminyl)-L-threonine <-> UDP-N-acetyl-alpha-D-glucosamine + [Protein]-L-threonine  (cytosol)

9743. MNXR150597_c
   UDP + O-(N-acetyl-beta-D-glucosaminyl)-L-threonine residue <-> UDP-N-acetyl-alpha-D-glucosamine + L-threonine residue  (cytosol)

9744. MNXR151086_c
   UDP + Dolichyl N-acetyl-alpha-D-glucosaminyl phosphate <-> UDP-N-acetyl-alpha-D-glucosamine + Dolichyl phosphate  (cytosol)

9745. MNXR151087_c
   UDP + a dolichyl N-acetyl-alpha-D-glucosaminyl phosphate <-> UDP-N-acetyl-alpha-D-glucosamine + C80 dolichol phosphate  (cytosol)

9746. MNXR151422_c
   UDP + Core4 <-> Core3 + UDP-N-acetyl-alpha-D-glucosamine  (cytosol)

9747. MNXR153248_c
   UDP + Core3 <-> UDP-N-acetyl-alpha-D-glucosamine + N-Acetyl-alpha-D-galactosaminyl-polypeptide  (cytosol)

9748. MNXR151423_c
   UDP + N-Acetyl-beta-D-glucosaminyl-(1->6)-[N-acetyl-beta-D-glucosaminyl-(1->3)]-N-acetyl-alpha-D-galactosaminyl-R <-> UDP-N-acetyl-alpha-D-glucosamine + N-Acetyl-beta-D-glucosaminyl-(1->3)-N-acetyl-D-galactosaminyl-R  (cytosol)

9749. MNXR151425_c
   UDP + core 4 <-> UDP-N-acetyl-alpha-D-glucosamine + core 3  (cytosol)

9750. MNXR151533_c
   UDP + 4-N-(N-Acetyl-D-glucosaminyl)-protein <-> UDP-N-acetyl-alpha-D-glucosamine + tripeptide  (cytosol)

9751. MNXR151534_c
   UDP + 4-N-(N-Acetyl-D-glucosaminyl)-protein <-> UDP-N-acetyl-alpha-D-glucosamine + Protein  (cytosol)

9752. MNXR151539_c
   UDP-N-acetyl-alpha-D-mannosamine <-> UDP-N-acetyl-alpha-D-glucosamine  (cytosol)

9753. MNXR151860_c
   H(+) + UDP + di-trans-octa-cis-undecaprenyl diphospho-[N-acetyl-alpha-D-glucosaminyl-(1->4)]-N-acetyl-alpha-D-muramoyl-L-alanyl-D-glutamyl-meso-2,6-diaminopimeloyl-D-alanyl-D-alanine <-> UDP-N-acetyl-alpha-D-glucosamine + di-trans-octa-cis-undecaprenyl diphospho-N-acetyl-alpha-D-muramoyl-L-alanyl-D-glutamyl-meso-2,6-diaminopimeloyl-D-alanyl-D-alanine  (cytosol)

9754. MNXR152563_c
   UDP + N(4)-{beta-D-GlcNAc-(1->2)-[beta-D-GlcNAc-(1->4)]-alpha-D-Man-(1->3)-[beta-D-GlcNAc-(1->2)-alpha-D-Man-(1->6)]-beta-D-Man-(1->4)-beta-D-GlcNAc-(1->4)-beta-D-GlcNAc}-L-Asn residue <-> UDP-N-acetyl-alpha-D-glucosamine + N(4)-{beta-D-GlcNAc-(1->2)-alpha-D-Man-(1->3)-[beta-D-GlcNAc-(1->2)-alpha-D-Man-(1->6)]-beta-D-Man-(1->4)-beta-D-GlcNAcl-(1->4)-beta-D-GlcNAc}-L-Asn residue  (cytosol)

9755. MNXR152564_c
   UDP + a {beta-D-GlcNAc-(1->2)-alpha-D-Man-(1->3)-[beta-D-GlcNAc-(1->2)-alpha-D-Man-(1->6)]-[beta-D-GlcNAc-(1->4)]-beta-D-Man-(1->4)-beta-D-GlcNAc-(1->4)-beta-D-GlcNAc}-N-Asn-[protein] <-> UDP-N-acetyl-alpha-D-glucosamine + N(4)-{beta-D-GlcNAc-(1->2)-alpha-D-Man-(1->3)-[beta-D-GlcNAc-(1->2)-alpha-D-Man-(1->6)]-beta-D-Man-(1->4)-beta-D-GlcNAcl-(1->4)-beta-D-GlcNAc}-L-Asn residue  (cytosol)

9756. MNXR152763_c
   N-acetyl-alpha-D-glucosaminyl-di-trans,octa-cis-undecaprenyl diphosphate + UMP <-> UDP-N-acetyl-alpha-D-glucosamine + all-trans-undecaprenyl phosphate  (cytosol)

9757. MNXR153246_c
   UDP + Core2 <-> T antigen (core 1) + UDP-N-acetyl-alpha-D-glucosamine  (cytosol)

9758. MNXR95130_c
   UDP + GlcNAc-alpha-1,4-Core 1 <-> T antigen (core 1) + UDP-N-acetyl-alpha-D-glucosamine  (cytosol)

9759. MNXR153247_c
   UDP + core 2 <-> UDP-N-acetyl-alpha-D-glucosamine + core 1  (cytosol)

9760. MNXR153249_c
   UDP + N-Acetyl-beta-D-glucosaminyl-(1->3)-N-acetyl-D-galactosaminyl-R <-> UDP-N-acetyl-alpha-D-glucosamine + N-Acetyl-alpha-D-galactosaminyl-polypeptide  (cytosol)

9761. MNXR157756_c
   N-acetylglucosaminylmalate + UDP <-> UDP-N-acetyl-alpha-D-glucosamine + (S)-malate  (cytosol)

9762. MNXR157757_c
   PP-Dol(-a1)GlcNAc + UMP <-> UDP-N-acetyl-alpha-D-glucosamine + Dolichol phosphate  (cytosol)

9763. MNXR157760_c
   PP-Dol(-a1)GlcNAc(4-b1)GlcNAc + UDP <-> PP-Dol(-a1)GlcNAc + UDP-N-acetyl-alpha-D-glucosamine  (cytosol)

9764. MNXR157930_c
   N-acetyl-alpha-D-galactosaminyl-diphospho-ditrans,octacis-undecaprenol + UDP-N-acetyl-alpha-D-galactosamine + UDP-N-acetyl-alpha-D-glucosamine + 2 UDP-alpha-D-galactose <-> Periplasmic O antigen group O:21 repeat unit on undecaprenyl diphosphate carrier + 4 UDP  (cytosol)

9765. MNXR159875_c
   Periplasmic O antigen group O:21 polysaccharide with a short chain length (15 repeat units) + 4 undecaprenyl diphosphate <-> 5 Periplasmic O antigen group O:21 repeat unit on undecaprenyl diphosphate carrier  (cytosol)

9766. MNXR157935_c
   N-acetyl-alpha-D-galactosaminyl-diphospho-ditrans,octacis-undecaprenol + UDP-N-acetyl-alpha-D-glucosamine + UDP-alpha-D-glucose + 2 UDP-alpha-D-galactose <-> Periplasmic O antigen group O:38 repeat unit on undecaprenyl diphosphate carrier + 4 UDP  (cytosol)

9767. MNXR159916_c
   Periplasmic O antigen group O:38 polysaccharide with a short chain length (15 repeat units) + 4 undecaprenyl diphosphate <-> 5 Periplasmic O antigen group O:38 repeat unit on undecaprenyl diphosphate carrier  (cytosol)

9768. MNXR157937_c
   N-acetyl-alpha-D-galactosaminyl-diphospho-ditrans,octacis-undecaprenol + UDP-N-acetyl-alpha-D-galactosamine + GDP-alpha-D-mannose + UDP-N-acetyl-alpha-D-glucosamine + UDP-alpha-D-glucose <-> Periplasmic O antigen group O:40 repeat unit on undecaprenyl diphosphate carrier + 3 UDP + GDP  (cytosol)

9769. MNXR159937_c
   Periplasmic O antigen group O:40 polysaccharide with a short chain length (15 repeat units) + 4 undecaprenyl diphosphate <-> 5 Periplasmic O antigen group O:40 repeat unit on undecaprenyl diphosphate carrier  (cytosol)

9770. MNXR157941_c
   Periplasmic O antigen group O:44 repeat unit on undecaprenyl diphosphate carrier + 2 UDP + 2 dTDP <-> N-acetyl-alpha-D-glucosaminyl-di-trans,octa-cis-undecaprenyl diphosphate + UDP-N-acetyl-alpha-D-glucosamine + 2 UDP-alpha-D-glucose + UDP-alpha-D-galactose  (cytosol)

9771. MNXR113885_c
   N-acetyl-alpha-D-glucosaminyl-di-trans,octa-cis-undecaprenyl diphosphate <-> N-acetyl-alpha-D-galactosaminyl-di-trans,octa-cis-undecaprenyl diphosphate  (cytosol)

9772. MNXR191694_c
   UDP-N-acetyl-alpha-D-galactosamine + N-acetyl-alpha-D-galactosaminyl-di-trans,octa-cis-undecaprenyl diphosphate <-> H(+) + UDP + alpha-D-GalNAc-(1->6)-alpha-D-GalNAc-diphospho-ditrans,octacis-undecaprenol  (cytosol)

9773. MNXR191696_c
   H(+) + UDP + beta-D-GlcA-(1->3)-alpha-D-GalNAc-(1->6)-alpha-D-GalNAc-PP-Und <-> UDP-alpha-D-glucuronate + alpha-D-GalNAc-(1->6)-alpha-D-GalNAc-diphospho-ditrans,octacis-undecaprenol  (cytosol)

9774. MNXR157918_c
   Glucuronide-thiomethyl-acetaminophen conjugate + UDP <-> UDP-alpha-D-glucuronate + Thiomethyl-conjugate-acetaminophen  (cytosol)

9775. MNXR158096_c
   Hyocholic acid-24glucuronide, HCA-24G + UDP <-> Hyocholic acid + UDP-alpha-D-glucuronate  (cytosol)

9776. MNXR155072_c
   Hyocholic acid + NADP(+) + H2O <-> chenodeoxycholate + O2 + NADPH  (cytosol)

9777. MNXR120895_c
   H(+) + NADH + 7alpha-hydroxy-3-oxo-5beta-cholan-24-oate <-> chenodeoxycholate + NAD(+)  (cytosol)

9778. MNXR120898_c
   H(+) + 7alpha-hydroxy-3-oxo-5beta-cholan-24-oate + NADPH <-> NADP(+) + chenodeoxycholate  (cytosol)

9779. MNXR108453_c
   H(+) + trypanothione disulfide + NADPH <-> trypanothione + NADP(+)  (cytosol)

9780. MNXR111909_c
   trypanothione disulfide + Tryparedoxin <-> trypanothione + Tryparedoxin disulfide  (cytosol)

9781. MNXR129791_c
   trypanothione + 2 (R)-lactate <-> Bis-(lactoyl)trypanothione + H2O  (cytosol)

9782. MNXR129800_c
   trypanothione + (R)-lactate <-> (R)-S-Lactoyltrypanothione + H2O  (cytosol)

9783. MNXR130055_c
   (R)-S-Lactoyltrypanothione <-> Trypanothione-methylglyoxal hemithioacetal  (cytosol)

9784. MNXR129807_c
   trypanothione + (R)-lactate <-> Mono-(lactoyl)trypanothione + H2O  (cytosol)

9785. MNXR132567_c
   trypanothione + Enzyme-Glutathione-Phosphate-Spermidine complex <-> Enzyme-Glutathione-Phosphate-Spermidine-Trypanothione complex  (cytosol)

9786. MNXR132575_c
   trypanothione + Enzyme-Glutathione-Phosphate-Glutathionylspermidine complex <-> Enzyme-Glutathione-Phosphate-Glutathionylspermidine-Trypanothione complex  (cytosol)

9787. MNXR132577_c
   trypanothione <-> Enzyme-Trypanothione complex  (cytosol)

9788. MNXR132576_c
   Enzyme-Glutathione-Phosphate-Glutathionylspermidine complex <-> Enzyme-Trypanothione complex  (cytosol)

9789. MNXR143646_c
   H(+) + trypanothione disulfide + L-ascorbate <-> L-dehydroascorbic acid + trypanothione  (cytosol)

9790. MNXR108007_c
   Reduced acceptor + 2 L-dehydroascorbic acid <-> 2 Monodehydroascorbate + Acceptor  (cytosol)

9791. MNXR138979_c
   Reduced acceptor + 2 Monodehydroascorbate <-> 2 L-ascorbate + Acceptor  (cytosol)

9792. MNXR138066_c
   3 H(+) + 2 superoxide + L-ascorbate <-> L-dehydroascorbic acid + 2 H2O2  (cytosol)

9793. MNXR135218_c
   AH2 + L-dehydroascorbic acid <-> Ascorbate radical + A  (cytosol)

9794. MNXR137866_c
   AH2 + 2 L-dehydroascorbic acid <-> 2 Ascorbate radical + A  (cytosol)

9795. MNXR141842_c
   Ascorbate radical <-> L-ascorbate  (cytosol)

9796. MNXR138349_c
   H(+) + L-dehydroascorbic acid + 2 Fe(2+) <-> 2 Fe(3+) + L-ascorbate  (cytosol)

9797. MNXR118658_c
   a [cysteine desulfurase]-(S-sulfanyl)2-[disordered-form scaffold protein] complex + 2 Fe(3+) <-> a [cysteine desulfurase]-[scaffold protein-(2Fe-2S)] complex  (cytosol)

9798. MNXR118659_c
   a [co-chaperone]-[scaffold protein-(2Fe-2S)] complex + an [L-cysteine desulfurase] <-> a [cysteine desulfurase]-[scaffold protein-(2Fe-2S)] complex + an [Fe-S cluster biosynthesis co-chaperone]  (cytosol)

9799. MNXR118661_c
   a [chaperone-ADP]-[disordered-form scaffold protein] complex + an [Fe-S cluster biosynthesis co-chaperone] + an [2Fe-2S] cluster protein + phosphate <-> a [chaperone-ATP]-[co-chaperone]-[scaffold protein-(2Fe-2S)] complex + an apo-iron-sulfur protein  (cytosol)

9800. MNXR118660_c
   a [chaperone-ATP]-[co-chaperone]-[scaffold protein-(2Fe-2S)] complex <-> a [co-chaperone]-[scaffold protein-(2Fe-2S)] complex + an [Fe-S cluster biosynthesis chaperone]-ATP  (cytosol)

9801. MNXR118662_c
   a [chaperone-ADP]-[disordered-form scaffold protein] complex + ATP <-> a [disordered-form [Fe-S] cluster scaffold protein] + an [Fe-S cluster biosynthesis chaperone]-ATP + ADP  (cytosol)

9802. MNXR118653_c
   a [disordered-form [Fe-S] cluster scaffold protein] + an S-sulfanyl-[L-cysteine desulfurase] <-> an S-sulfanyl-[cysteine desulfurase]-[disordered-form scaffold protein] complex  (cytosol)

9803. MNXR118655_c
   a [cysteine desulfurase]-S-sulfanyl-[disordered-form scaffold protein] complex <-> an S-sulfanyl-[cysteine desulfurase]-[disordered-form scaffold protein] complex  (cytosol)

9804. MNXR119655_c
   Fe(2+) <-> Fe(3+) + e(-)  (cytosol)

9805. MNXR119734_c
   3 H(+) + 3 diphosphate + ferrichrome A + 3 AMP + 3 H2O <-> 3 methylglutaconyl hydroxy ornithine + glycine + 3 ATP + Fe(3+) + 2 L-serine  (cytosol)

9806. MNXR195392_c
   3-methylglutaconyl-CoA + N(5)-hydroxy-L-ornithine <-> methylglutaconyl hydroxy ornithine + CoA  (cytosol)

9807. MNXR195393_c
   3-methyl-(2E)-glutaconyl-CoA + N(5)-hydroxy-L-ornithine <-> methylglutaconyl hydroxy ornithine + CoA  (cytosol)

9808. MNXR113129_c
   (3R)-3-hydroxy-D-aspartate <-> glycine + glyoxylate  (cytosol)

9809. MNXR113130_c
   glycine + glyoxylate <-> (3S)-3-hydroxy-D-aspartate  (cytosol)

9810. MNXR171762_c
   (3S)-3-hydroxy-D-aspartate <-> iminosuccinate + H2O  (cytosol)

9811. MNXR137702_c
   L-aspartate + menaquinone-7 <-> iminosuccinate + menaquinone-2  (cytosol)

9812. MNXR137703_c
   L-aspartate + methylmenaquinone 7 <-> methymenaquinol 7 + iminosuccinate  (cytosol)

9813. MNXR137645_c
   methylmenaquinone 7 + (S)-dihydroorotate <-> methymenaquinol 7 + orotate  (cytosol)

9814. MNXR137661_c
   methylmenaquinone 7 + sn-glycerol 3-phosphate <-> methymenaquinol 7 + dihydroxyacetone phosphate  (cytosol)

9815. MNXR137668_c
   methylmenaquinone 7 + (R)-lactate <-> methymenaquinol 7 + pyruvate  (cytosol)

9816. MNXR137670_c
   methylmenaquinone 7 + (S)-lactate <-> methymenaquinol 7 + pyruvate  (cytosol)

9817. MNXR137677_c
   NADH + methylmenaquinone 7 <-> methymenaquinol 7 + NAD(+)  (cytosol)

9818. MNXR107392_c
   H(+) + NADH + cyclohexanone <-> cyclohexanol + NAD(+)  (cytosol)

9819. MNXR110669_c
   H(+) + NADH + O2 + cyclohexane <-> cyclohexanol + NAD(+) + H2O  (cytosol)

9820. MNXR122430_c
   H(+) + O2 + NADPH + cyclohexane <-> cyclohexanol + NADP(+) + H2O  (cytosol)

9821. MNXR132996_c
   Bromocyclohexane + H2O <-> H(+) + cyclohexanol + bromide  (cytosol)

9822. MNXR132997_c
   H(+) + cyclohexanol + chloride <-> monochlorocyclohexane + H2O  (cytosol)

9823. MNXR133561_c
   H(+) + NADPH + cyclohexanone <-> cyclohexanol + NADP(+)  (cytosol)

9824. MNXR172162_c
   4-(hydroxylamino)-N,N-dimethylaniline + cyclohexanone <-> N,N-dimethyl-4-nitrosoaniline + cyclohexanol  (cytosol)

9825. MNXR112971_c
   ethanol + N,N-dimethyl-4-nitrosoaniline <-> 4-(hydroxylamino)-N,N-dimethylaniline + acetaldehyde  (cytosol)

9826. MNXR112972_c
   4-(hydroxylamino)-N,N-dimethylaniline + formaldehyde <-> N,N-dimethyl-4-nitrosoaniline + methanol  (cytosol)

9827. MNXR130772_c
   N,N-dimethyl-4-nitrosoaniline + NADPH <-> N,N-dimethyl-1,4-phenylenediamine + NADP(+)  (cytosol)

9828. MNXR109775_c
   2 H(+) + para-(Dimethylamino)azobenzene + 2 NADPH <-> N,N-dimethyl-1,4-phenylenediamine + 2 NADP(+) + aniline  (cytosol)

9829. MNXR131140_c
   H(+) + Methyl red + 2 NADPH <-> anthranilate + N,N-dimethyl-1,4-phenylenediamine + 2 NADP(+)  (cytosol)

9830. MNXR106777_c
   anthranilate <-> 2-Formaminobenzoylacetate  (cytosol)

9831. MNXR107946_c
   H(+) + (indol-3-yl)acetate + O2 <-> 2-Formaminobenzoylacetate  (cytosol)

9832. MNXR107517_c
   benzoyl-CoA + anthranilate <-> N-benzoylanthranilate + CoA  (cytosol)

9833. MNXR111327_c
   anthranilate + H2O <-> 2-hydroxylaminobenzoic acid  (cytosol)

9834. MNXR111320_c
   3 H(+) + 2 NADPH + 2-nitrobenzoate <-> 2-hydroxylaminobenzoic acid + 2 NADP(+) + H2O  (cytosol)

9835. MNXR111323_c
   H(+) + 3-hydroxyanthranilate <-> 2-hydroxylaminobenzoic acid  (cytosol)

9836. MNXR122518_c
   NAD(P)+ + anthranilate + H2O <-> NAD(P)H + 2-hydroxylaminobenzoic acid  (cytosol)

9837. MNXR119240_c
   nitrite + NAD(P)+ + 2-mononitroglycerol <-> NAD(P)H + 1,2-dinitroglycerol  (cytosol)

9838. MNXR119244_c
   nitrite + NAD(P)+ + glycerol <-> NAD(P)H + 1-mononitroglycerol  (cytosol)

9839. MNXR119245_c
   nitrite + NAD(P)+ + glycerol <-> NAD(P)H + 2-mononitroglycerol  (cytosol)

9840. MNXR119383_c
   NAD(P)+ + oryzalexin D <-> NAD(P)H + oryzalexin A  (cytosol)

9841. MNXR119384_c
   NAD(P)+ + oryzalexin B <-> oryzalexin C + NAD(P)H  (cytosol)

9842. MNXR119386_c
   NAD(P)+ + oryzalexin A <-> oryzalexin C + NAD(P)H  (cytosol)

9843. MNXR178578_c
   oryzalexin B <-> oryzalexin C  (cytosol)

9844. MNXR178579_c
   oryzalexin C <-> 3-Hydroxy-7-oxo-sandaracopimaradien  (cytosol)

9845. MNXR178590_c
   oryzalexin D <-> 3-Hydroxy-7-oxo-sandaracopimaradien  (cytosol)

9846. MNXR119385_c
   NAD(P)+ + oryzalexin D <-> oryzalexin B + NAD(P)H  (cytosol)

9847. MNXR178569_c
   oryzalexin D <-> oryzalexin B  (cytosol)

9848. MNXR119410_c
   NAD(P)+ + dihydrochelirubine <-> NAD(P)H + chelirubine  (cytosol)

9849. MNXR119434_c
   NAD(P)+ + dihydrochelerythrine <-> NAD(P)H + chelerythrine  (cytosol)

9850. MNXR119483_c
   NAD(P)+ + fusicocca-1,10(14)-diene-8beta,16-diol <-> 8beta-hydroxyfusicocca-1,10(14)-diene-16-al + NAD(P)H  (cytosol)

9851. MNXR119482_c
   CO2 + 8beta-hydroxyfusicocca-1,10(14)-diene-16-al + succinate + H2O <-> fusicocca-2,10(14)-diene-8beta,16-diol + 2-oxoglutarate + O2  (cytosol)

9852. MNXR119474_c
   fusicocca-2,10(14)-diene-8beta,16-diol + an oxidized flavin + H2O <-> fusicocca-2,10(14)-diene-8beta-ol + a reduced flavin + O2  (cytosol)

9853. MNXR119473_c
   fusicocca-2,10(14)-diene-8beta-ol + an oxidized flavin + H2O <-> fusicocca-2,10(14)-diene + a reduced flavin + O2  (cytosol)

9854. MNXR112563_c
   diphosphate + fusicocca-2,10(14)-diene <-> (2E,6E,10E)-geranylgeranyl diphosphate  (cytosol)

9855. MNXR112478_c
   diphosphate + sclareol <-> (2E,6E,10E)-geranylgeranyl diphosphate + 2 H2O  (cytosol)

9856. MNXR112479_c
   diphosphate + (2E,6E,10E)-geranylgeraniol <-> (2E,6E,10E)-geranylgeranyl diphosphate + H2O  (cytosol)

9857. MNXR112683_c
   2 diphosphate + all-trans-hexaprenyl diphosphate <-> (2E,6E,10E)-geranylgeranyl diphosphate + 2 isopentenyl diphosphate  (cytosol)

9858. MNXR112686_c
   5 diphosphate + all-trans-nonaprenyl diphosphate <-> (2E,6E,10E)-geranylgeranyl diphosphate + 5 isopentenyl diphosphate  (cytosol)

9859. MNXR113098_c
   diphosphate + elisabethatriene <-> (2E,6E,10E)-geranylgeranyl diphosphate  (cytosol)

9860. MNXR113126_c
   terpentedienyl diphosphate <-> (2E,6E,10E)-geranylgeranyl diphosphate  (cytosol)

9861. MNXR113127_c
   tuberculosinyl diphosphate <-> (2E,6E,10E)-geranylgeranyl diphosphate  (cytosol)

9862. MNXR113274_c
   diphosphate + (13E)-labda-7,13-dien-15-ol <-> (2E,6E,10E)-geranylgeranyl diphosphate + H2O  (cytosol)

9863. MNXR113361_c
   8-hydroxycopalyl diphosphate <-> (2E,6E,10E)-geranylgeranyl diphosphate + H2O  (cytosol)

9864. MNXR113543_c
   2 diphosphate + 15-cis-phytoene <-> 2 (2E,6E,10E)-geranylgeranyl diphosphate  (cytosol)

9865. MNXR113704_c
   diphosphate + 3-Geranylgeranylindole + D-glyceraldehyde 3-phosphate <-> (2E,6E,10E)-geranylgeranyl diphosphate + (1S,2R)-1-C-(indol-3-yl)glycerol 3-phosphate  (cytosol)

9866. MNXR113864_c
   diphosphate + (6E,10E)-geranyllinalool <-> (2E,6E,10E)-geranylgeranyl diphosphate + H2O  (cytosol)

9867. MNXR114211_c
   diphosphate + (1S,4E,8E,12E)-2,2,5,9,13-pentamethylcyclopentadeca-4,8,12-trien-1-ol <-> (2E,6E,10E)-geranylgeranyl diphosphate + H2O  (cytosol)

9868. MNXR116423_c
   diphosphate + Aphidicolan-16beta-ol <-> (2E,6E,10E)-geranylgeranyl diphosphate + H2O  (cytosol)

9869. MNXR116958_c
   3 diphosphate + all-trans-heptaprenyl diphosphate <-> (2E,6E,10E)-geranylgeranyl diphosphate + 3 isopentenyl diphosphate  (cytosol)

9870. MNXR117055_c
   CDP + (2E,6E,10E)-geranylgeranyl diphosphate <-> CTP + (2E,6E,10E)-geranylgeranyl phosphate  (cytosol)

9871. MNXR117056_c
   (2E,6E,10E)-geranylgeraniol + CTP <-> H(+) + CDP + (2E,6E,10E)-geranylgeranyl phosphate  (cytosol)

9872. MNXR102108_c
   CDP + Undecaprenyl diphosphate galactose-rhamnose-mannose-abequose <-> Undecaprenyl diphosphate galactose-rhamnose-mannose + CDP-abequose  (cytosol)

9873. MNXR179258_c
   CDP + Undecaprenyl diphosphate galactose-rhamnose-mannose-abequose <-> Undecaprenyl diphosphate galactose-rhamnose-mannose + CDP-alpha-D-abequose  (cytosol)

9874. MNXR108979_c
   H(+) + CDP + alpha-D-Abe-(1->3)-alpha-D-Man-(1->4)-alpha-L-Rha-(1->3)-alpha-D-Gal-di-trans,octa-cis-undecaprenyl diphosphate <-> CDP-alpha-D-abequose + alpha-D-Man-(1->4)-alpha-L-Rha-(1->3)-alpha-D-Gal-di-trans,octa-cis-undecaprenyl diphosphate  (cytosol)

9875. MNXR112225_c
   H(+) + CDP-4-dehydro-3,6-dideoxy-alpha-D-glucose + NADPH <-> NADP(+) + CDP-alpha-D-abequose  (cytosol)

9876. MNXR108457_c
   H(+) + (2S)-flavanone + NADPH <-> (2S)-flavan-4-ol + NADP(+)  (cytosol)

9877. MNXR108511_c
   H(+) + 3-nitroacrylate + NADPH <-> NADP(+) + 3-nitropropanoate  (cytosol)

9878. MNXR108523_c
   NADP(+) + Protein dithiol <-> Protein disulfide + NADPH  (cytosol)

9879. MNXR108522_c
   NADH + Protein disulfide <-> Protein dithiol + NAD(+)  (cytosol)

9880. MNXR145133_c
   2 glutathione + Protein disulfide <-> Protein dithiol + glutathione disulfide  (cytosol)

9881. MNXR145182_c
   2-C-methyl-D-erythritol 2,4-cyclic diphosphate + Protein dithiol <-> (2E)-4-hydroxy-3-methylbut-2-enyl diphosphate + Protein disulfide + H2O  (cytosol)

9882. MNXR145181_c
   2-C-methyl-D-erythritol 2,4-cyclic diphosphate + Protein dithiol <-> (2E)-4-hydroxy-3-methylbut-2-enyl diphosphate + Protein disulfide + H2O  (cytosol)

9883. MNXR150929_c
   2-C-methyl-D-erythritol 2,4-cyclic diphosphate + Reduced flavodoxin <-> (2E)-4-hydroxy-3-methylbut-2-enyl diphosphate + Oxidized flavodoxin + H2O  (cytosol)

9884. MNXR159580_c
   2-C-methyl-D-erythritol 2,4-cyclic diphosphate + a reduced ferredoxin [iron-sulfur] cluster <-> an oxidized ferredoxin [iron-sulfur] cluster + (2E)-4-hydroxy-3-methylbut-2-enyl diphosphate + H2O  (cytosol)

9885. MNXR117725_c
   3-oxochol-4-en-22-oate + 2 a reduced ferredoxin [iron-sulfur] cluster + O2 <-> 9alpha-hydroxy-3-oxochol-4-en-22-oate + 2 an oxidized ferredoxin [iron-sulfur] cluster + H2O  (cytosol)

9886. MNXR168779_c
   H(+) + NADH + 3-oxochol-4-en-22-oate + O2 <-> 9alpha-hydroxy-3-oxochol-4-en-22-oate + NAD(+) + H2O  (cytosol)

9887. MNXR187056_c
   3-oxochol-4-en-22-oate + 2 Reduced-ferredoxins + O2 <-> 9alpha-hydroxy-3-oxochol-4-en-22-oate + 2 Oxidized-ferredoxins + H2O  (cytosol)

9888. MNXR174001_c
   succinyl-CoA + CO2 + 2 Reduced-ferredoxins <-> 2-oxoglutarate + 2 Oxidized-ferredoxins + CoA  (cytosol)

9889. MNXR112792_c
   (2S,3S)-hydroxyarginine + CO2 + succinate <-> 2-oxoglutarate + O2 + L-arginine  (cytosol)

9890. MNXR112826_c
   CO2 + morphine + succinate + formaldehyde <-> 2-oxoglutarate + codeine + O2  (cytosol)

9891. MNXR112930_c
   CO2 + succinate + formaldehyde + Protein N6-methyl-L-lysine <-> 2-oxoglutarate + Protein N6,N6-dimethyl-L-lysine + O2  (cytosol)

9892. MNXR112931_c
   CO2 + succinate + Protein lysine + formaldehyde <-> 2-oxoglutarate + O2 + Protein N6-methyl-L-lysine  (cytosol)

9893. MNXR113188_c
   3 CO2 + ethene + H2O <-> 2 H(+) + 2-oxoglutarate + O2  (cytosol)

9894. MNXR113189_c
   H(+) + (S)-1-pyrroline-5-carboxylate + CO2 + succinate + guanidine + H2O <-> 2-oxoglutarate + O2 + L-arginine  (cytosol)

9895. MNXR113227_c
   2-oxoglutarate + dTDP-3-amino-3,6-dideoxy-alpha-D-galactopyranose <-> dTDP-3-dehydro-6-deoxy-alpha-D-galactose + L-glutamate  (cytosol)

9896. MNXR113301_c
   dTDP-4-dehydro-6-deoxy-alpha-D-glucose <-> dTDP-3-dehydro-6-deoxy-alpha-D-galactose  (cytosol)

9897. MNXR112396_c
   ATP + Acyl-carrier protein + L-glutamate <-> ADP + gamma-L-Glutamyl-[acp] + phosphate  (cytosol)

9898. MNXR112398_c
   CO2 + 4-Aminobutyryl-[acp] <-> gamma-L-Glutamyl-[acp]  (cytosol)

9899. MNXR117946_c
   ATP + L-glutamate + a BtrI [glutamyl-carrier protein] <-> ADP + gamma-L-Glutamyl-[acp] + phosphate  (cytosol)

9900. MNXR112397_c
   ATP + L-glutamate + 4-Aminobutyryl-[acp] <-> ADP + gamma-L-Glutamyl-4-aminobutyryl-[acp] + phosphate  (cytosol)

9901. MNXR191335_c
   FMN + gamma-L-Glutamyl-4-amino-2-hydroxybutyryl-[acp] + H2O <-> FMNH2 + gamma-L-Glutamyl-4-aminobutyryl-[acp] + O2  (cytosol)

9902. MNXR153262_c
   FMN + 2 coprogen + 2 Fe(2+) <-> FMNH2 + 2 Coprogen  (cytosol)

9903. MNXR153263_c
   3 H(+) + FMN + 2 coprogen + 2 Fe(2+) <-> FMNH2 + 2 coprogen  (cytosol)

9904. MNXR153289_c
   FMN + 2 Cob(I)yrinate a,c diamide <-> FMNH2 + 2 Cob(II)yrinate a,c diamide  (cytosol)

9905. MNXR153536_c
   FMN + sulfite + Pentanal + H2O <-> FMNH2 + 1-pentanesulfonate + O2  (cytosol)

9906. MNXR153537_c
   2 H(+) + FMN + sulfite + pentanal + H2O <-> FMNH2 + 1-pentanesulfonate + O2  (cytosol)

9907. MNXR153550_c
   FMN + 2 Fe(2+) + 2 Fe(III)hydoxamate, unloaded <-> FMNH2 + 2 Fe(III)hydroxamate  (cytosol)

9908. MNXR153551_c
   2 iron(III) hydroxamate + FMNH2 <-> FMN + 2 Fe(2+) + 2 Fe(III)hydoxamate, unloaded  (cytosol)

9909. MNXR153563_c
   FMN + 2 Ferrichrome minus Fe(III) + 2 Fe(2+) <-> FMNH2 + 2 ferrichrome  (cytosol)

9910. MNXR153562_c
   FMN + 2 Ferrichrome minus Fe(III) + 2 Fe(2+) <-> FMNH2 + 2 Ferrichrome  (cytosol)

9911. MNXR155308_c
   FMN + 2 Fe(2+) + 2 Carboxymycobactin T (R=8 carbon, final carbon is carboxyl group) <-> FMNH2 + 2 Iron(III) chelated carboxymycobactin T (R=8 carbon, final carbon is carboxyl group)  (cytosol)

9912. MNXR155421_c
   Cob(I)yrinate a,c-diamide + FMN <-> FMNH2 + Cob(II)yrinate a,c diamide  (cytosol)

9913. MNXR155843_c
   Barbiturate + 5,6-dimethylbenzimidazole + D-erythrose 4-phosphate + NAD(+) + H2O <-> NADH + FMNH2 + O2  (cytosol)

9914. MNXR155844_c
   Dialurate + 5,6-dimethylbenzimidazole + D-erythrose 4-phosphate + NAD(+) + H2O <-> NADH + FMNH2 + O2  (cytosol)

9915. MNXR155845_c
   Dimethylbenzimidazole + D-erythrose 4-phosphate + NAD(+) + H2O <-> NADH + FMNH2 + O2  (cytosol)

9916. MNXR157433_c
   Dimethyl sulfone + 2 FMNH2 + 2 O2 <-> 2 FMN + methanesulfonate + formaldehyde + 2 H2O  (cytosol)

9917. MNXR158928_c
   3,4-Dihydroxy-9,10-secoandrosta-1,3,5(10)-triene-9,17-dione + FMN + H2O <-> Secophenol + FMNH2 + O2  (cytosol)

9918. MNXR153955_c
   Secophenol <-> 9alpha-Hydroxyandrosta-1,4-diene-3,17-dione  (cytosol)

9919. MNXR159082_c
   9alpha-Hydroxyandrosta-1,4-diene-3,17-dione + NAD(+) + H2O <-> NADH + Androsta-1,4-diene-3,17-dione + O2  (cytosol)

9920. MNXR159083_c
   NADH + Androsta-1,4-diene-3,17-dione <-> androst-4-ene-3,17-dione + NAD(+)  (cytosol)

9921. MNXR107194_c
   testololactone + Acceptor + H2O <-> Reduced acceptor + androst-4-ene-3,17-dione + O2  (cytosol)

9922. MNXR107127_c
   Reduced acceptor + 5-dehydro-D-fructose <-> L-sorbopyranose + Acceptor  (cytosol)

9923. MNXR107126_c
   L-sorbopyranose + O2 <-> H2O2 + 5-dehydro-D-fructose  (cytosol)

9924. MNXR116009_c
   keto-L-sorbose + O2 <-> H2O2 + 5-dehydro-D-fructose  (cytosol)

9925. MNXR123882_c
   H(+) + NADPH + 5-dehydro-D-fructose <-> NADP(+) + keto-L-sorbose  (cytosol)

9926. MNXR114895_c
   H(+) + keto-L-sorbose + NADPH <-> NADP(+) + D-sorbitol  (cytosol)

9927. MNXR108534_c
   H(+) + 3-methyleneoxindole + NADPH <-> 3-methyloxindole + NADP(+)  (cytosol)

9928. MNXR108555_c
   2 H(+) + 2'-hydroxydaidzein + NADPH <-> (3R)-2'-hydroxydihydrodaidzein + NADP(+)  (cytosol)

9929. MNXR117064_c
   (R)-dihydrodaidzein + a reduced flavin + O2 <-> (3R)-2'-hydroxydihydrodaidzein + an oxidized flavin + H2O  (cytosol)

9930. MNXR117065_c
   (3R)-2'-hydroxydihydrodaidzein <-> Anhydroglycinol + H2O  (cytosol)

9931. MNXR111318_c
   H(+) + daidzein <-> Anhydroglycinol  (cytosol)

9932. MNXR111319_c
   Anhydroglycinol <-> coumestrol  (cytosol)

9933. MNXR180065_c
   asphodelin A <-> coumestrol + H2O  (cytosol)

9934. MNXR180370_c
   Anhydroglycinol + H2O <-> coumestrol  (cytosol)

9935. MNXR176113_c
   H(+) + (S)-dihydrodaidzein + O2 + NADPH <-> (3R)-2'-hydroxydihydrodaidzein + NADP(+) + H2O  (cytosol)

9936. MNXR185173_c
   (S)-dihydrodaidzein + Reduced flavin + O2 <-> (3R)-2'-hydroxydihydrodaidzein + Flavin + H2O  (cytosol)

9937. MNXR183605_c
   4-Hydroxyglucobrassicin + Flavin + H2O <-> Reduced flavin + O2 + indolylmethylglucosinolate  (cytosol)

9938. MNXR183636_c
   Reduced flavin + (22S,24R)-22-hydroxy-5alpha-ergostan-3-one + O2 <-> Flavin + 3-dehydro-6-deoxoteasterone + H2O  (cytosol)

9939. MNXR183637_c
   ferruginol + 2 Reduced flavin + 2 O2 <-> 2 Flavin + sugiol + 3 H2O  (cytosol)

9940. MNXR183662_c
   formononetin + Reduced flavin + O2 <-> Flavin + H2O  (cytosol)

9941. MNXR183667_c
   abieta-7,13-dien-18,18-diol + Flavin + H2O <-> Reduced flavin + abieta-7,13-dien-18-ol + O2  (cytosol)

9942. MNXR183680_c
   Histidyltryptophyldiketopiperazine + Reduced flavin + O2 <-> Dehydrohistidyltryptophyldiketopiperazine + Flavin + 2 H2O  (cytosol)

9943. MNXR119870_c
   Histidyltryptophyldiketopiperazine + a reduced flavin + O2 <-> Dehydrohistidyltryptophyldiketopiperazine + an oxidized flavin + 2 H2O  (cytosol)

9944. MNXR163845_c
   Histidyltryptophyldiketopiperazine <-> Dehydrohistidyltryptophyldiketopiperazine  (cytosol)

9945. MNXR116894_c
   Gibberellin A4 + a reduced flavin + O2 <-> an oxidized flavin + 16alpha,17-epoxy gibberellin A4 + H2O  (cytosol)

9946. MNXR116895_c
   a reduced flavin + gibberellin A12 + O2 <-> an oxidized flavin + 16alpha, 17-epoxy gibberellin A12 + H2O  (cytosol)

9947. MNXR116896_c
   gibberellin A9 + a reduced flavin + O2 <-> an oxidized flavin + 16alpha, 17-epoxy gibberellin A9 + H2O  (cytosol)

9948. MNXR116916_c
   1-aci-nitro-2-(phenyl)ethane + an oxidized flavin + H2O <-> (E)-phenylacetaldehyde oxime + a reduced flavin + O2  (cytosol)

9949. MNXR112995_c
   (E)-phenylacetaldehyde oxime + CO2 + 2 [Oxidized NADPH---hemoprotein reductase] + 3 H2O <-> 2 [Reduced NADPH---hemoprotein reductase] + 2 O2 + L-phenylalanine  (cytosol)

9950. MNXR111635_c
   N(6)-(dimethylallyl)adenosine 5'-diphosphate + [Reduced NADPH---hemoprotein reductase] + O2 <-> 9-ribosyl-trans-zeatin 5'-diphosphate + [Oxidized NADPH---hemoprotein reductase] + H2O  (cytosol)

9951. MNXR111645_c
   H(+) + 9-ribosyl-trans-zeatin 5'-phosphate + phosphate <-> 9-ribosyl-trans-zeatin 5'-diphosphate + H2O  (cytosol)

9952. MNXR121716_c
   N(6)-(dimethylallyl)adenosine 5'-diphosphate + a reduced flavin + O2 <-> 9-ribosyl-trans-zeatin 5'-diphosphate + an oxidized flavin + H2O  (cytosol)

9953. MNXR135669_c
   N(6)-(dimethylallyl)adenosine 5'-diphosphate + NADPH + H2O <-> 9-ribosyl-trans-zeatin 5'-diphosphate + NADP(+)  (cytosol)

9954. MNXR135671_c
   9-ribosyl-trans-zeatin 5'-diphosphate + H2O <-> trans-Zeatin riboside monoiphosphate + phosphate  (cytosol)

9955. MNXR135670_c
   N(6)-(dimethylallyl)adenosine 5'-phosphate + NADPH + H2O <-> NADP(+) + trans-Zeatin riboside monoiphosphate  (cytosol)

9956. MNXR108577_c
   H(+) + 2,4-dichlorophenol + O2 + NADPH <-> 3,5-dichlorocatechol + NADP(+) + H2O  (cytosol)

9957. MNXR109555_c
   2 H(+) + (2E,4E)-2,4-dichloromuconate <-> 3,5-dichlorocatechol + O2  (cytosol)

9958. MNXR123033_c
   H(+) + NADH + 3,5-dichlorocatechol <-> NAD(+) + (1R,2S)-3,5-dichlorocyclohexa-3,5-diene-1,2-diol  (cytosol)

9959. MNXR107455_c
   H(+) + NADH + estrone <-> 17alpha-estradiol + NAD(+)  (cytosol)

9960. MNXR147628_c
   H(+) + estrone + NADPH <-> NADP(+) + 17alpha-estradiol  (cytosol)

9961. MNXR108579_c
   2 H(+) + anthraniloyl-CoA + O2 + 2 NADPH <-> 2 NADP(+) + 2-amino-5-oxocyclohex-1-enecarbonyl-CoA + H2O  (cytosol)

9962. MNXR108627_c
   (+/-)-trans-Acenaphthene-1,2-diol + 2 NADP(+) <-> 2 H(+) + acenaphthene-1,2-dione + 2 NADPH  (cytosol)

9963. MNXR131072_c
   1,2-Dihydro-1,2-acenaphthylenediol + 2 NADP(+) <-> 2 H(+) + acenaphthene-1,2-dione + 2 NADPH  (cytosol)

9964. MNXR166197_c
   2 H(+) + acenaphthene-1,2-dione + 2 NADPH <-> (+-)-trans-acenaphthene-1,2-diol + 2 NADP(+)  (cytosol)

9965. MNXR108656_c
   H(+) + 3-oxoglycyrrhetinate + NADPH <-> 3alpha-hydroxyglycyrrhetinate + NADP(+)  (cytosol)

9966. MNXR108661_c
   H(+) + ethyl 3-oxohexanoate + NADPH <-> ethyl (R)-3-hydroxyhexanoate + NADP(+)  (cytosol)

9967. MNXR108662_c
   H(+) + ethyl 3-oxohexanoate + NADPH <-> ethyl (S)-3-hydroxyhexanoate + NADP(+)  (cytosol)

9968. MNXR108681_c
   H(+) + 3-hydroxybenzaldehyde + NADPH <-> 3-hydroxybenzyl alcohol + NADP(+)  (cytosol)

9969. MNXR111260_c
   H(+) + NADH + 3-methylphenol + O2 <-> 3-hydroxybenzyl alcohol + NAD(+) + H2O  (cytosol)

9970. MNXR115733_c
   H(+) + NADH + 3-hydroxybenzaldehyde <-> 3-hydroxybenzyl alcohol + NAD(+)  (cytosol)

9971. MNXR119388_c
   3-methylphenol + a reduced flavin + O2 <-> 3-hydroxybenzyl alcohol + an oxidized flavin + H2O  (cytosol)

9972. MNXR119390_c
   3-hydroxybenzyl alcohol + a reduced flavin + O2 <-> gentisyl alcohol + an oxidized flavin + H2O  (cytosol)

9973. MNXR119391_c
   H(+) + 2,5-dihydroxybenzaldehyde + NADPH <-> NADP(+) + gentisyl alcohol  (cytosol)

9974. MNXR119395_c
   phyllostine + H2O <-> gentisyl alcohol + O2  (cytosol)

9975. MNXR187525_c
   3-hydroxybenzyl alcohol + Reduced flavin + O2 <-> gentisyl alcohol + Flavin + H2O  (cytosol)

9976. MNXR183683_c
   Reduced flavin + O2 + 6alpha-hydroxy-6-deoxocastasterone <-> Flavin + castasterone + 2 H2O  (cytosol)

9977. MNXR183686_c
   (+)-valencene + Reduced flavin + O2 <-> nootkatol + Flavin + H2O  (cytosol)

9978. MNXR164455_c
   (+)-valencene + a reduced flavin + O2 <-> nootkatol + an oxidized flavin + H2O  (cytosol)

9979. MNXR164456_c
   nootkatol + a reduced flavin + O2 <-> (+)-nootkatone + an oxidized flavin + 2 H2O  (cytosol)